Cardiolipin Biosynthesis CL(i-12:0/a-25:0/i-17:0/i-24:0) (SMP0050952, PW051860)

Organism: Homo sapiens
Category: Disease

Description:
Cardiolipin (CL) is an important component of the inner mitochondrial membrane where it constitutes about 20% of the total lipid composition. It is essential for the optimal function of numerous enzymes that are involved in mitochondrial energy metabolism. (Wikipedia) Cardiolipin biosynthesis occurs mainly in the mitochondria, but there also exists an alternative synthesis route for CDP-diacylglycerol that takes place in the endoplasmic reticulum. This second route may supplement this pathway. All membrane-localized enzymes are coloured dark green in the image. First, dihydroxyacetone phosphate (or glycerone phosphate) from glycolysis is used by the cytosolic enzyme glycerol-3-phosphate dehydrogenase [NAD(+)] to synthesize sn-glycerol 3-phosphate. Second, the mitochondrial outer membrane enzyme glycerol-3-phosphate acyltransferase esterifies an acyl-group to the sn-1 position of sn-glycerol 3-phosphate to form 1-acyl-sn-glycerol 3-phosphate (lysophosphatidic acid or LPA). Third, the enzyme 1-acyl-sn-glycerol-3-phosphate acyltransferase converts LPA into phosphatidic acid (PA or 1,2-diacyl-sn-glycerol 3-phosphate) by esterifying an acyl-group to the sn-2 position of the glycerol backbone. PA is then transferred to the inner mitochondrial membrane to continue cardiolipin synthesis. Fourth, magnesium-dependent phosphatidate cytidylyltransferase catalyzes the conversion of PA into CDP-diacylglycerol. Fifth, CDP-diacylglycerol--glycerol-3-phosphate 3-phosphatidyltransferase synthesizes phosphatidylglycerophosphate (PGP). Sixth, phosphatidylglycerophosphatase and protein-tyrosine phosphatase dephosphorylates PGP to form phosphatidylglycerol (PG). Last, cardiolipin synthase catalyzes the synthesis of cardiolipin by transferring a phosphatidyl group from a second CDP-diacylglycerol to PG. It requires a divalent metal cation cofactor. Newly synthesized cardiolipins undergo remodeling, a process carried out by the enzyme tafazzin. A mutated tafazzin gene disrupts this post-synthetic remodeling and causes Barth syndrome (BTHS), an X-linked human disease (PMID: 16973164). BTHS patients seem to lack acyl specificity and consequently, many potential cardiolipin species can exist (PMID: 16226238).

Proteins:
Phosphatidate cytidylyltransferase 2 (CDS2, O95674); Cardiolipin synthase (CRLS1, Q9UJA2); CDP-diacylglycerol--glycerol-3-phosphate 3-phosphatidyltransferase, mitochondrial (PGS1, Q32NB8); Glycerol-3-phosphate acyltransferase 1, mitochondrial (GPAM, Q9HCL2); Glycerol-3-phosphate dehydrogenase [NAD(+)], cytoplasmic (GPD1, P21695); Phosphatidylglycerophosphatase and protein-tyrosine phosphatase 1 (PTPMT1, Q8WUK0); 1-acyl-sn-glycerol-3-phosphate acyltransferase epsilon (AGPAT5, Q9NUQ2)

Metabolites:
Anteisopentacosanoyl-CoA; CDP-DG(i-12:0/a-25:0); CDP-DG(i-17:0/i-24:0); CL(i-12:0/a-25:0/i-17:0/i-24:0); Coenzyme A; Cytidine monophosphate; Cytidine triphosphate; Dihydroxyacetone phosphate; Glycerol 3-phosphate; Hydrogen Ion; Isododecanoyl-CoA; LPA(i-12:0/0:0); NAD; NADH; PA(i-12:0/a-25:0); PG(i-12:0/a-25:0); PGP(i-12:0/a-25:0); Phosphate; Pyrophosphate; Water

Reactions and transport:
1. NADH + Dihydroxyacetone phosphate + Hydrogen Ion => NAD + Glycerol 3-phosphate; enzyme: Glycerol-3-phosphate dehydrogenase [NAD(+)], cytoplasmic (GPD1)
2. Isododecanoyl-CoA + Glycerol 3-phosphate => Coenzyme A + LPA(i-12:0/0:0); enzyme: Glycerol-3-phosphate acyltransferase 1, mitochondrial (GPAM)
3. LPA(i-12:0/0:0) + Anteisopentacosanoyl-CoA => Coenzyme A + PA(i-12:0/a-25:0); enzyme: 1-acyl-sn-glycerol-3-phosphate acyltransferase epsilon (AGPAT5)
4. PA(i-12:0/a-25:0) + Cytidine triphosphate => CDP-DG(i-12:0/a-25:0) + Pyrophosphate; enzyme: Phosphatidate cytidylyltransferase 2 (CDS2); EC 2.7.7.41
5. CDP-DG(i-12:0/a-25:0) + Glycerol 3-phosphate => Cytidine monophosphate + PGP(i-12:0/a-25:0); enzyme: CDP-diacylglycerol--glycerol-3-phosphate 3-phosphatidyltransferase, mitochondrial (PGS1); EC 2.7.8.5
6. Water + PGP(i-12:0/a-25:0) => PG(i-12:0/a-25:0) + Phosphate; enzyme: Phosphatidylglycerophosphatase and protein-tyrosine phosphatase 1 (PTPMT1)
7. PG(i-12:0/a-25:0) + CDP-DG(i-17:0/i-24:0) => Cytidine monophosphate + CL(i-12:0/a-25:0/i-17:0/i-24:0); enzyme: Cardiolipin synthase (CRLS1)

Linked pathways:
Glycolysis via Dihydroxyacetone phosphate

References:
PMID 16678169, PMID 21173190, PMID 22409430, PMID 18238778, PMID 16460752, PMID 24549054, PMID 7772607, PMID 14702039, PMID 17974005